erythritol biosynthesis I in an organism or community that the file does not name
Subsystem of Rectum.out.p_ctg.gfa.seq.fa.len.linear.fa.bin.313 (ParkinsonLab/ChickenGIT_modeling), a genome-scale metabolic model of an organism or community that the file does not name. It holds 4 reactions and 2 genes.

1. Ethanol:NADP+ oxidoreductase (rxn00536_c0), EC 1.1.1.2
   NADP + Ethanol <=> H+ + NADPH + Acetaldehyde  (cytosol)
   Genes: Rectum_out_p_ctg_gfa_seq_fa_len_linear_f_1637732_1636659 or Rectum_out_p_ctg_gfa_seq_fa_len_linear_f_748778_749932
   KEGG R00746; MetaNetX MNXR95726

2. Glycerol:NADP+ oxidoreductase (rxn00765_c0), EC 1.1.1.21, 1.1.1.139
   NADP + Glycerol <=> H+ + NADPH + D-Glyceraldehyde  (cytosol)
   Genes: Rectum_out_p_ctg_gfa_seq_fa_len_linear_f_1637732_1636659 or Rectum_out_p_ctg_gfa_seq_fa_len_linear_f_748778_749932
   KEGG R01041; MetaNetX MNXR95711

3. indole-3-ethanol:NADP+ oxidoreductase (rxn01939_c0), EC 1.1.1.2
   NADP + Tryptophol <=> H+ + NADPH + Indoleacetaldehyde  (cytosol)
   Genes: Rectum_out_p_ctg_gfa_seq_fa_len_linear_f_1637732_1636659 or Rectum_out_p_ctg_gfa_seq_fa_len_linear_f_748778_749932
   KEGG R02680; MetaNetX MNXR107662

4. 6-Hydroxyhexanoate:NADP+ oxidoreductase (rxn03546_c0), EC 1.1.1.2
   NADP + 6-Hydroxyhexanoate <=> H+ + NADPH + 6-Oxohexanoate  (cytosol)
   Genes: Rectum_out_p_ctg_gfa_seq_fa_len_linear_f_1637732_1636659 or Rectum_out_p_ctg_gfa_seq_fa_len_linear_f_748778_749932
   KEGG R05231; MetaNetX MNXR109407

Genes: Rectum_out_p_ctg_gfa_seq_fa_len_linear_f_1637732_1636659, Rectum_out_p_ctg_gfa_seq_fa_len_linear_f_748778_749932